Lactobacillus rhamnosus strain ASCC 3029 (Tjmoutinho/Lactobacillus): Porphyrin and chlorophyll metabolism
Organism: Lacticaseibacillus rhamnosus
14 reactions and 3 genes.
The model file names no subsystems; reactions are grouped by the subsystem or pathway that their identifiers have in BiGG, VMH, KEGG or MetaCyc, so a group may be only a fragment of its pathway.

- ATP + L-Glutamate + tRNA-Glu => PPi + AMP + H+ + L-Glutamyl-tRNA-Glu in the cytosol. L-Glutamate:tRNA(Glu) ligase (AMP-forming) (EC 6.1.1.17, 6.1.1.24), encoded by 47715_._210_._peg_._1034.
- O2 + 2 H+ + CoproporphyrinogenIII <=> 2 H2O + 2 CO2 + ProtoporphyrinogenIX in the cytosol. Coproporphyrinogen:oxygen oxidoreductase(decarboxylating) (EC 1.3.3.3), encoded by 47715_._210_._peg_._1857.
- Protoporphyrin + Fe2+ <=> Heme + 2 H+ in the cytosol. protoheme ferro-lyase (protoporphyrin-forming) (EC 4.99.1.1), encoded by 47715_._210_._peg_._2638.
- 4 CO2 + CoproporphyrinogenIII => 4 H+ + UroporphyrinogenIII in the cytosol. Uroporphyrinogen-III carboxy-lyase (EC 4.1.1.37), no gene assigned.
- 2 S-Adenosyl-L-methionine + UroporphyrinogenIII => 2 S-Adenosyl-homocysteine + H+ + Precorrin 2 in the cytosol. S-Adenosyl-L-methionine:uroporphyrin-III C-methyltransferase (EC 2.1.1.107), no gene assigned.
- NAD + Precorrin 2 => NADH + 2 H+ + Sirohydrochlorin in the cytosol. S-Adenosyl-L-methionine:uroporphyrin-III C-methyltransferase (EC 1.3.1.76), no gene assigned.
- Sirohydrochlorin + Fe2+ => 2 H+ + Siroheme in the cytosol. S-Adenosyl-L-methionine:uroporphyrin-III C-methyltransferase (EC 4.99.1.4), no gene assigned.
- Nicotinate ribonucleotide + Dimethylbenzimidazole => H+ + Niacin + alpha-Ribazole 5'-phosphate in the cytosol. Nicotinate-nucleotide:dimethylbenzimidazole phospho-D-ribosyltransferase (EC 2.4.2.21), no gene assigned.
- H2O + alpha-Ribazole 5'-phosphate => Phosphate + alpha-Ribazole in the cytosol. alpha-ribazole 5-phosphate phosphatase (EC 3.1.3.73), no gene assigned.
- alpha-Ribazole + Adenosylcobinamide-GDP => H+ + GMP + Calomide in the cytosol. Adenosylcobalamin 5'-phosphate synthase (EC 2.7.8.26), no gene assigned.
- 6 H2O + 2 Protoporphyrin => 3 O2 + 2 ProtoporphyrinogenIX in the cytosol. Protoporphyrinogen-IX:oxygen oxidoreductase (EC 1.3.3.4), no gene assigned.
- ATP + H+ + Cobinamide => Triphosphate + Adenosyl cobinamide in the cytosol. ATP:cobinamide Cobeta-adenosyltransferase (EC 2.5.1.17), no gene assigned.
- ATP + Adenosyl cobinamide => ADP + H+ + Adenosyl cobinamide phosphate in the cytosol. Adenosyl cobinamide kinase (EC 2.7.1.156), no gene assigned.
- GTP + Adenosyl cobinamide phosphate => PPi + H+ + Adenosylcobinamide-GDP in the cytosol. Adenosyl cobinamide phosphate guanyltransferase (EC 2.7.7.62), no gene assigned.

Genes: 47715_._210_._peg_._1034, 47715_._210_._peg_._1857, 47715_._210_._peg_._2638